# Histidine metabolism - Campylobacter jejuni subsp. jejuni 35925B2
KEGG pathway cjq00340
Organism: Campylobacter jejuni subsp. jejuni 35925B2 (Prokaryotes > Bacteria > Campylobacterota > Campylobacter)
Projected from a reference pathway through KEGG orthologs, so not all of it need apply to this organism.
Class: Metabolism > Amino acid metabolism

Histidine biosynthesis, PRPP => histidine (module M00026, complete in this genome):
Step 1: 5-Phospho-alpha-D-ribose 1-diphosphate <=> 1-(5-Phospho-D-ribosyl)-ATP. 1-(5-Phospho-D-ribosyl)-ATP + Diphosphate <=> ATP + 5-Phospho-alpha-D-ribose 1-diphosphate (R01071, EC 2.4.2.17). Catalysed by ATP phosphoribosyltransferase: hisG (UC78_1528).
Step 2: 1-(5-Phospho-D-ribosyl)-ATP => Phosphoribosyl-AMP. 1-(5-Phospho-D-ribosyl)-ATP + H2O <=> Phosphoribosyl-AMP + Diphosphate (R04035, EC 3.6.1.31). Catalysed by phosphoribosyl-AMP cyclohydrolase / phosphoribosyl-ATP pyrophosphohydrolase: hisE (UC78_1534).
Step 3: Phosphoribosyl-AMP => 5-(5-Phospho-D-ribosylaminoformimino)-1-(5-phosphoribosyl)-imidazole-4-carboxamide. Phosphoribosyl-AMP + H2O <=> 5-(5-Phospho-D-ribosylaminoformimino)-1-(5-phosphoribosyl)-imidazole-4-carboxamide (R04037, EC 3.5.4.19). Catalysed by phosphoribosyl-AMP cyclohydrolase / phosphoribosyl-ATP pyrophosphohydrolase: hisE.
Step 4: 5-(5-Phospho-D-ribosylaminoformimino)-1-(5-phosphoribosyl)-imidazole-4-carboxamide <=> N-(5'-Phospho-D-1'-ribulosylformimino)-5-amino-1-(5''-phospho-D-ribosyl)-4-imidazolecarboxamide (R04640, EC 5.3.1.16). Catalysed by phosphoribosylformimino-5-aminoimidazole carboxamide ribotide isomerase: hisA (UC78_1532).
Step 5: N-(5'-Phospho-D-1'-ribulosylformimino)-5-amino-1-(5''-phospho-D-ribosyl)-4-imidazolecarboxamide => D-erythro-1-(Imidazol-4-yl)glycerol 3-phosphate. N-(5'-Phospho-D-1'-ribulosylformimino)-5-amino-1-(5''-phospho-D-ribosyl)-4-imidazolecarboxamide + L-Glutamine <=> D-erythro-1-(Imidazol-4-yl)glycerol 3-phosphate + 1-(5'-Phosphoribosyl)-5-amino-4-imidazolecarboxamide + L-Glutamate (R04558, EC 4.3.2.10). Catalysed by imidazole glycerol-phosphate synthase subunit HisF: hisF_1 (UC78_1263), hisF_2 (UC78_1533); imidazole glycerol-phosphate synthase subunit HisH: hisH1 (UC78_1264), hisH2 (UC78_1531).
Step 6: D-erythro-1-(Imidazol-4-yl)glycerol 3-phosphate => 3-(Imidazol-4-yl)-2-oxopropyl phosphate. D-erythro-1-(Imidazol-4-yl)glycerol 3-phosphate <=> 3-(Imidazol-4-yl)-2-oxopropyl phosphate + H2O (R03457, EC 4.2.1.19). Catalysed by imidazoleglycerol-phosphate dehydratase / histidinol-phosphatase: hisB (UC78_1530).
Step 7: 3-(Imidazol-4-yl)-2-oxopropyl phosphate <=> L-Histidinol phosphate. L-Histidinol phosphate + 2-Oxoglutarate <=> 3-(Imidazol-4-yl)-2-oxopropyl phosphate + L-Glutamate (R03243, EC 2.6.1.9). Catalysed by histidinol-phosphate aminotransferase: hisC (UC78_0306).
Step 8: L-Histidinol phosphate => L-Histidinol. L-Histidinol phosphate + H2O <=> L-Histidinol + Orthophosphate (R03013, EC 3.1.3.15). Catalysed by imidazoleglycerol-phosphate dehydratase / histidinol-phosphatase: hisB.
Step 9: L-Histidinol => L-Histidinal. L-Histidinol + NAD+ <=> L-Histidinal + NADH + H+ (R03012, EC 1.1.1.23). Catalysed by histidinol dehydrogenase: hisD (UC78_1529).
Step 10: L-Histidinal => L-Histidine. L-Histidinal + H2O + NAD+ <=> L-Histidine + NADH + H+ (R01163, EC 1.1.1.23). Catalysed by histidinol dehydrogenase: hisD.

Modules complete in this genome:
- Histidine biosynthesis, PRPP => histidine (M00026)
